Cardiolipin Biosynthesis CL(i-12:0/13:0/i-21:0/a-25:0) (SMP0228295)

Organism: Homo sapiens
Category: Metabolite Pathway / Metabolic

Description
Cardiolipin (CL) is an important component of the inner mitochondrial membrane where it constitutes about 20% of the total lipid composition. It is essential for the optimal function of numerous enzymes that are involved in mitochondrial energy metabolism (Wikipedia). Cardiolipin biosynthesis occurs mainly in the mitochondria, but there also exists an alternative synthesis route for CDP-diacylglycerol that takes place in the endoplasmic reticulum. This second route may supplement this pathway. All membrane-localized enzymes are coloured dark green in the image. First, dihydroxyacetone phosphate (or glycerone phosphate) from glycolysis is used by the cytosolic enzyme glycerol-3-phosphate dehydrogenase [NAD(+)] to synthesize sn-glycerol 3-phosphate. Second, the mitochondrial outer membrane enzyme glycerol-3-phosphate acyltransferase esterifies an acyl-group to the sn-1 position of sn-glycerol 3-phosphate to form 1-acyl-sn-glycerol 3-phosphate (lysophosphatidic acid or LPA). Third, the enzyme 1-acyl-sn-glycerol-3-phosphate acyltransferase converts LPA into phosphatidic acid (PA or 1,2-diacyl-sn-glycerol 3-phosphate) by esterifying an acyl-group to the sn-2 position of the glycerol backbone. PA is then transferred to the inner mitochondrial membrane to continue cardiolipin synthesis. Fourth, magnesium-dependent phosphatidate cytidylyltransferase catalyzes the conversion of PA into CDP-diacylglycerol. Fifth, CDP-diacylglycerol--glycerol-3-phosphate 3-phosphatidyltransferase synthesizes phosphatidylglycerophosphate (PGP). Sixth, phosphatidylglycerophosphatase and protein-tyrosine phosphatase dephosphorylates PGP to form phosphatidylglycerol (PG). Last, cardiolipin synthase catalyzes the synthesis of cardiolipin by transferring a phosphatidyl group from a second CDP-diacylglycerol to PG. It requires a divalent metal cation cofactor.

Proteins
Glycerol-3-phosphate dehydrogenase [NAD(+)], cytoplasmic (GPD1, P21695); 1-Acyl-sn-glycerol-3-phosphate acyltransferase epsilon (AGPAT5, Q9NUQ2); Phosphatidate cytidylyltransferase 2 (CDS2, O95674); CDP-diacylglycerol--glycerol-3-phosphate 3-phosphatidyltransferase, mitochondrial (PGS1, Q32NB8); Phosphatidylglycerophosphatase and protein-tyrosine phosphatase 1 (PTPMT1, Q8WUK0); Cardiolipin synthase (CRLS1, Q9UJA2); Glycerol-3-phosphate acyltransferase

Genes in the diagram
GPAM

Metabolites
CDP-DG(i-21:0/a-25:0); Coenzyme A; Cytidine monophosphate; Cytidine triphosphate; Dihydroxyacetone phosphate; Glycerol 3-phosphate; Hydrogen Ion; Isododecanoyl-CoA; LysoPA(i-12:0/0:0); NAD; NADH; PG(16:0/16:0); Phosphate; Pyrophosphate; Tridecanoyl-CoA; Water

Reactions among these elements
1. Dihydroxyacetone phosphate + NADH => Glycerol 3-phosphate + NAD; enzyme: Glycerol-3-phosphate dehydrogenase [NAD(+)], cytoplasmic (GPD1)
2. Isododecanoyl-CoA + Glycerol 3-phosphate => Coenzyme A + LysoPA(i-12:0/0:0); enzyme: Glycerol-3-phosphate acyltransferase (GPAM)

References
PMID 16678169, PMID 21173190, PMID 22409430, PMID 18238778, PMID 24549054, PMID 7772607, PMID 14702039, PMID 17974005